Histidine metabolism in Bordetella avium (strain 197N)
Subsystem of Path2Models BMID000000141801, a genome-scale metabolic model of Bordetella avium (strain 197N). It holds 18 reactions and 27 genes.
The model assigns no subsystems; reactions are grouped by the KEGG pathway of their KEGG reaction, so a group may be only a fragment of its pathway. Arrows are two-way because the pipeline did not curate directions.

1. N-Formyl-L-glutamate amidohydrolase, EC 3.5.1.68
   formate + L-glutamate <-> N-formyl-L-glutamate(2-) + H2O  (intracellular)
   Genes: BAV0457 or MetaCyc_GCKI_467_MONOMER

2. N-Formimino-L-glutamate iminohydrolase, EC 3.5.3.13
   H2O + N-formimidoyl-L-glutamate(1-) <-> N-formyl-L-glutamate(2-) + NH4(+)  (intracellular)

3. R00270
   H(+) + H2O + 4-oxoglutaramate <-> H(+) + NH4(+) + 2-oxoglutarate  (intracellular)

4. 5-Amino-2-oxopentanoate:2-oxoglutarate aminotransferase, EC 2.6.1.9
   3-(imidazol-4-yl)-2-oxopropyl phosphate(2-) + L-glutamate <-> L-histidinol phosphate(1-) + 2-oxoglutarate  (intracellular)
   Genes: BAV1350 or BAV2339 or BAV3315 or MetaCyc_GCKI_1374_MONOMER or MetaCyc_GCKI_2383_MONOMER or MetaCyc_GCKI_3392_MONOMER

5. L-Histidinol-phosphate phosphohydrolase, EC 3.1.3.15
   L-histidinol(1+) + phosphate <-> L-histidinol phosphate(1-) + H2O  (intracellular)
   Genes: MetaCyc_GCKI_3393_MONOMER

6. L-histidine ammonia-lyase (urocanate-forming), EC 4.3.1.3
   NH4(+) + trans-urocanate <-> L-histidine zwitterion  (intracellular)

7. L-histidinal:NAD+ oxidoreductase, EC 1.1.1.23
   H2O + L-histidinal + NAD(+) <-> 2 H(+) + NADH(2-) + L-histidine zwitterion  (intracellular)
   Genes: BAV3314 or MetaCyc_GCKI_3391_MONOMER

8. L-Histidinol:NAD+ oxidoreductase, EC 1.1.1.23
   H(+) + NADH(2-) + L-histidinal <-> L-histidinol(1+) + NAD(+)  (intracellular)
   Genes: BAV3314 or MetaCyc_GCKI_3391_MONOMER

9. Imidazole acetaldehyde:NAD+ oxidoreductase, EC 1.2.1.3
   2 H(+) + NADH(2-) + imidazole-4-acetate <-> imidazole-4-acetaldehyde + H2O + NAD(+)  (intracellular)
   Genes: MetaCyc_GCKI_2239_MONOMER

10. 1-(5-phospho-D-ribosyl)-ATP:diphosphate phospho-alpha-D-ribosyl-transferase, EC 2.4.2.17
   ATP + 5-phosphoribosyl diphosphate <-> diphosphate(3-) + 1-(5-phospho-D-ribosyl)-ATP  (intracellular)
   Genes: BAV2334 or BAV3313 or MetaCyc_GCKI_2378_MONOMER or MetaCyc_GCKI_3390_MONOMER

11. Phosphoribosyl-ATP pyrophosphohydrolase, EC 3.6.1.31
   H(+) + diphosphate(3-) + 1-(5-phosphoribosyl)-5'-AMP <-> 1-(5-phospho-D-ribosyl)-ATP + H2O  (intracellular)
   Genes: BAV3321 or MetaCyc_GCKI_3398_MONOMER

12. D-erythro-1-(Imidazol-4-yl)glycerol 3-phosphate hydro-lyase, EC 4.2.1.19
   3-(imidazol-4-yl)-2-oxopropyl phosphate(2-) + H2O <-> D-erythro-1-(imidazol-4-yl)glycerol 3-phosphate(2-)  (intracellular)
   Genes: BAV3316 or MetaCyc_GCKI_3393_MONOMER

13. R04558, EC 2.4.2.-, 4.1.3.-
   H(+) + D-erythro-1-(imidazol-4-yl)glycerol 3-phosphate(2-) + 5-amino-1-(5-phospho-D-ribosyl)imidazole-4-carboxamide(2-) + L-glutamate <-> 5-[(5-phospho-1-deoxy-D-ribulos-1-ylimino)methylamino]-1-(5-phospho-D-ribosyl)imidazole-4-carboxamide + L-glutamine zwitterion  (intracellular)
   Genes: BAV3319 or BAV3317 or MetaCyc_GCKI_3394_MONOMER or MetaCyc_GCKI_3396_MONOMER

14. N-(5'-Phospho-D-ribosylformimino)-5-amino-1- (5''-phospho-D-ribosyl)-4-imidazolecarboxamide ketol-isomerase, EC 5.3.1.16
   1-(5-phospho-D-ribosyl)-5-[(5-phospho-D-ribosylamino)methylideneamino]imidazole-4-carboxamide(4-) <-> 5-[(5-phospho-1-deoxy-D-ribulos-1-ylimino)methylamino]-1-(5-phospho-D-ribosyl)imidazole-4-carboxamide  (intracellular)
   Genes: BAV3318 or MetaCyc_GCKI_3395_MONOMER

15. 1-(5-phospho-D-ribosyl)-AMP 1,6-hydrolase, EC 3.5.4.19
   1-(5-phospho-D-ribosyl)-5-[(5-phospho-D-ribosylamino)methylideneamino]imidazole-4-carboxamide(4-) <-> 1-(5-phosphoribosyl)-5'-AMP + H2O  (intracellular)
   Genes: BAV3320 or MetaCyc_GCKI_3397_MONOMER

16. R04282
   H(+) + H2O + 4-Imidazolone-5-propanoate <-> H(+) + formyl-isoglutamine  (intracellular)

17. 4-imidazolone-5-propanoate amidohydrolase, EC 3.5.2.7
   H(+) + H2O + 4-Imidazolone-5-propanoate <-> H(+) + N-formimidoyl-L-glutamate(1-)  (intracellular)

18. 4,5-Dihydro-4-oxo-5-imidazolepropanoate hydro-lyase, EC 4.2.1.49
   H(+) + 4-Imidazolone-5-propanoate <-> H(+) + H2O + trans-urocanate  (intracellular)